A KEGG organism pathway
Organism: Anaerocolumna cellulosilytica (Prokaryotes > Bacteria > Clostridia > Anaerocolumna) (part 2 of 2)
Projected from a reference pathway through KEGG orthologs, so not all of it need apply to this organism.

Further reactions
* trans,trans-Farnesyl diphosphate <=> di-trans,poly-cis-Undecaprenyl diphosphate. trans,trans-Farnesyl diphosphate + 8 Isopentenyl diphosphate <=> di-trans,poly-cis-Undecaprenyl diphosphate + 8 Diphosphate (R06447, EC 2.5.1.31). Catalysed by undecaprenyl diphosphate synthase: acsn021_27410, uppS (acsn021_30000).
* Acyl-carrier protein + Malonyl-CoA <=> Malonyl-[acyl-carrier protein]. Malonyl-CoA + Acyl-carrier protein <=> CoA + Malonyl-[acyl-carrier protein] (R01626, EC 2.3.1.39). Catalysed by [acyl-carrier-protein] S-malonyltransferase: fabD (acsn021_36850), acsn021_37360, acsn021_37490.
* Acetyl-CoA <=> Malonyl-CoA. ATP + Acetyl-CoA + HCO3- <=> ADP + Orthophosphate + Malonyl-CoA (R00742, EC 6.4.1.2). Catalysed by acetyl-CoA carboxylase, biotin carboxylase subunit: accC (acsn021_36800); acetyl-CoA carboxylase carboxyl transferase subunit alpha: accA (acsn021_36780); acetyl-CoA carboxylase biotin carboxyl carrier protein: accB (acsn021_36820).
* Acetaldehyde <=> Acetate. Acetaldehyde + NAD+ + H2O <=> Acetate + NADH + H+ (R00710, EC 1.2.1.3). Catalysed by aldehyde dehydrogenase (NAD+): acsn021_37840.
* cis-beta-D-Glucosyl-2-hydroxycinnamate <=> cis-2-Hydroxycinnamate. cis-beta-D-Glucosyl-2-hydroxycinnamate + H2O <=> cis-2-Hydroxycinnamate + D-Glucose (R04998, EC 3.2.1.21). Catalysed by beta-glucosidase: acsn021_19280, bglX_1 (acsn021_22630), acsn021_26330, acsn021_34360, bglX_2 (acsn021_38680), acsn021_44370; beta-glucosidase: acsn021_16060.
* Malonyl-CoA <=> Dodecanoyl-[acyl-carrier protein]. Malonyl-CoA + Acetyl-CoA <=> Dodecanoyl-[acyl-carrier protein] (R11671). Catalysed by 3-oxoacyl-[acyl-carrier protein] reductase: fabG_1 (acsn021_04420), acsn021_07720, acsn021_19780, fabG_2 (acsn021_36840), fabG_3 (acsn021_37810); [acyl-carrier-protein] S-malonyltransferase: fabD, acsn021_37360, acsn021_37490.
* L-Aspartate <=> Oxaloacetate. L-Aspartate + 2-Oxoglutarate <=> Oxaloacetate + L-Glutamate (R00355, EC 2.6.1.1). Catalysed by aspartate aminotransferase: aspC_4; aspartate aminotransferase: acsn021_38330.
* Glycerone phosphate <=> sn-Glycerol 1-phosphate. sn-Glycerol 1-phosphate + NAD+ <=> Glycerone phosphate + NADH + H+ (R05679, EC 1.1.1.261). Catalysed by glycerol-1-phosphate dehydrogenase [NAD(P)+]: acsn021_27200.
* Glycerone phosphate <=> sn-Glycerol 1-phosphate. sn-Glycerol 1-phosphate + NADP+ <=> Glycerone phosphate + NADPH + H+ (R05680, EC 1.1.1.261). Catalysed by glycerol-1-phosphate dehydrogenase [NAD(P)+]: acsn021_27200.
* Pyruvate <=> Phosphoenolpyruvate. ATP + Pyruvate <=> ADP + Phosphoenolpyruvate (R00200, EC 2.7.1.40). Catalysed by pyruvate kinase: pyk (acsn021_23200).
* Pyruvate <=> Acetyl-CoA. 2 Reduced ferredoxin + Acetyl-CoA + CO2 + 2 H+ <=> 2 Oxidized ferredoxin + Pyruvate + CoA (R01196, EC 1.2.7.1, 1.2.7.11). Catalysed by 2-oxoglutarate/2-oxoacid ferredoxin oxidoreductase subunit alpha: acsn021_31530; 2-oxoglutarate/2-oxoacid ferredoxin oxidoreductase subunit beta: acsn021_31520; pyruvate-ferredoxin/flavodoxin oxidoreductase: pfo (acsn021_31290), nifJ2 (acsn021_39460).
* Dopamine <=> 3,4-Dihydroxyphenylacetaldehyde. Dopamine + H2O + Oxygen <=> 3,4-Dihydroxyphenylacetaldehyde + Ammonia + Hydrogen peroxide (R04300, EC 1.4.3.4). Catalysed by monoamine oxidase: acsn021_22020.
* L-Tyrosine <=> 3-(4-Hydroxyphenyl)pyruvate. L-Tyrosine + 2-Oxoglutarate <=> 3-(4-Hydroxyphenyl)pyruvate + L-Glutamate (R00734, EC 2.6.1.1, 2.6.1.9). Catalysed by aspartate aminotransferase: aspC_4; histidinol-phosphate aminotransferase: hisC; aspartate aminotransferase: acsn021_38330.
* Dimethylallyl diphosphate <=> tRNA containing 6-isopentenyladenosine. Dimethylallyl diphosphate + tRNA adenine <=> Diphosphate + tRNA containing 6-isopentenyladenosine (R01122, EC 2.5.1.75). Catalysed by tRNA dimethylallyltransferase: miaA (acsn021_26130).
* Dimethylallyl diphosphate <=> 1-Hydroxy-2-methyl-2-butenyl 4-diphosphate. Dimethylallyl diphosphate + 2 Oxidized ferredoxin + H2O <=> 1-Hydroxy-2-methyl-2-butenyl 4-diphosphate + 2 Reduced ferredoxin + 2 H+ (R08210, EC 1.17.7.4). Catalysed by 4-hydroxy-3-methylbut-2-en-1-yl diphosphate reductase: ispH.
* L-Valine <=> 3-Methyl-2-oxobutanoic acid. L-Valine + Pyruvate <=> 3-Methyl-2-oxobutanoic acid + L-Alanine (R01215, EC 2.6.1.66). Catalysed by alanine-synthesizing transaminase: acsn021_14450.
* 2-Oxoglutarate <=> Succinyl-CoA. 2 Reduced ferredoxin + Succinyl-CoA + CO2 + 2 H+ <=> 2 Oxidized ferredoxin + 2-Oxoglutarate + CoA (R01197, EC 1.2.7.11, 1.2.7.3). Catalysed by 2-oxoglutarate/2-oxoacid ferredoxin oxidoreductase subunit alpha: acsn021_31530; 2-oxoglutarate/2-oxoacid ferredoxin oxidoreductase subunit beta: acsn021_31520.
* L-Glutamate <=> 2-Oxoglutarate. 2 L-Glutamate + NADP+ <=> L-Glutamine + 2-Oxoglutarate + NADPH + H+ (R00114, EC 1.4.1.13). Catalysed by glutamate synthase (NADPH) large chain: acsn021_12050; glutamate synthase (NADPH) small chain: gltD (acsn021_12060), aspB_1 (acsn021_18830), aspB_2 (acsn021_24730), acsn021_35250.
* L-Glutamate <=> L-Glutamyl 5-phosphate. ATP + L-Glutamate <=> ADP + L-Glutamyl 5-phosphate (R00239, EC 2.7.2.11). Catalysed by glutamate 5-kinase: acsn021_24020, proB (acsn021_29140).
* L-Glutamate <=> N-Acetyl-L-glutamate. Acetyl-CoA + L-Glutamate <=> CoA + N-Acetyl-L-glutamate (R00259, EC 2.3.1.1). Catalysed by glutamate N-acetyltransferase / amino-acid N-acetyltransferase: argJ (acsn021_32150).
* N-Acetyl-L-glutamate <=> N-Acetyl-L-glutamate 5-phosphate. ATP + N-Acetyl-L-glutamate <=> ADP + N-Acetyl-L-glutamate 5-phosphate (R02649, EC 2.7.2.8). Catalysed by acetylglutamate kinase: argB (acsn021_32140).
* 3-Phospho-D-glycerate <=> 3-Phospho-D-glyceroyl phosphate. ATP + 3-Phospho-D-glycerate <=> ADP + 3-Phospho-D-glyceroyl phosphate (R01512, EC 2.7.2.3). Catalysed by phosphoglycerate kinase: pgk (acsn021_32520).
* 3-Phospho-D-glycerate <=> 3-Phosphonooxypyruvate. 3-Phospho-D-glycerate + NAD+ <=> 3-Phosphonooxypyruvate + NADH + H+ (R01513, EC 1.1.1.95). Catalysed by D-3-phosphoglycerate dehydrogenase / 2-oxoglutarate reductase: acsn021_21460.
* L-Serine <=> Pyruvate. L-Serine <=> Pyruvate + Ammonia (R00220, EC 4.3.1.17, 4.3.1.19). Catalysed by L-serine dehydratase: acsn021_23060, acsn021_23070; threonine dehydratase: acsn021_26750.
* L-Serine <=> O-Phospho-L-serine. O-Phospho-L-serine + H2O <=> L-Serine + Orthophosphate (R00582, EC 3.1.3.3). Catalysed by phosphoserine phosphatase: acsn021_36390.
* O-Phospho-L-serine <=> 3-Phosphonooxypyruvate. O-Phospho-L-serine + 2-Oxoglutarate <=> 3-Phosphonooxypyruvate + L-Glutamate (R04173, EC 2.6.1.52). Catalysed by phosphoserine aminotransferase: acsn021_21450.
* L-Cystathionine <=> L-Homocysteine. L-Cystathionine + H2O <=> L-Homocysteine + Ammonia + Pyruvate (R01286, EC 4.4.1.13). Catalysed by cysteine-S-conjugate beta-lyase: metC (acsn021_34490); cysteine-S-conjugate beta-lyase: acsn021_33630.
* L-Homocysteine <=> L-Methionine. 5-Methyltetrahydrofolate + L-Homocysteine <=> Tetrahydrofolate + L-Methionine (R00946, EC 2.1.1.13). Catalysed by 5-methyltetrahydrofolate--homocysteine methyltransferase: acsn021_12790; methionine synthase / methylenetetrahydrofolate reductase (NADH): acsn021_12760.
* 2-(2'-Methylthio)ethylmalic acid <=> 3-(2'-Methylthio)ethylmalic acid (R08620, EC 4.2.1.170). Catalysed by 3-isopropylmalate/(R)-2-methylmalate dehydratase large subunit: leuC.
* 2-Oxo-5-methylthiopentanoic acid <=> Homomethionine. 2-Oxo-5-methylthiopentanoic acid + L-Amino acid <=> Homomethionine + 2-Oxo acid (R08622, EC 2.6.1.-). Catalysed by branched-chain amino acid aminotransferase: ilvK.
* 2-Phospho-D-glycerate <=> Phosphoenolpyruvate. 2-Phospho-D-glycerate <=> Phosphoenolpyruvate + H2O (R00658, EC 4.2.1.11). Catalysed by enolase 1/2/3: acsn021_31890, eno (acsn021_35390).
* 2-Phospho-D-glycerate <=> 3-Phospho-D-glycerate (R01518, EC 5.4.2.12). Catalysed by 2,3-bisphosphoglycerate-independent phosphoglycerate mutase: gpmI (acsn021_32500); 2,3-bisphosphoglycerate-independent phosphoglycerate mutase: acsn021_41930.
* Ammonia <=> Carbamoyl phosphate. ATP + Ammonia + HCO3- <=> ADP + Carbamoyl phosphate + H2O (R00150, EC 2.7.2.2). Catalysed by carbamate kinase: acsn021_31210.
* Ammonia <=> L-Glutamine. L-Glutamine + H2O <=> L-Glutamate + Ammonia (R00256, EC 6.3.5.5). Catalysed by carbamoyl-phosphate synthase large subunit: carB1; carbamoyl-phosphate synthase small subunit: carA.
* L-Proline <=> (S)-1-Pyrroline-5-carboxylate. L-Proline + NAD+ <=> (S)-1-Pyrroline-5-carboxylate + NADH + H+ (R01248, EC 1.5.1.2). Catalysed by pyrroline-5-carboxylate reductase: proC (acsn021_28910).
* L-Proline <=> (S)-1-Pyrroline-5-carboxylate. L-Proline + NADP+ <=> (S)-1-Pyrroline-5-carboxylate + NADPH + H+ (R01251, EC 1.5.1.2). Catalysed by pyrroline-5-carboxylate reductase: proC.
* ATP + Glycerol <=> ADP + sn-Glycerol 3-phosphate (R00847, EC 2.7.1.30). Catalysed by glycerol kinase: glpK_1 (acsn021_00580), glpK_2 (acsn021_35570).
* Links Glycerol and Glycerone. Glycerol + NAD+ <=> Glycerone + NADH + H+ (R01034, EC 1.1.1.6). Catalysed by glycerol dehydrogenase: gldA_1 (acsn021_24330), gldA_2 (acsn021_42180).
* ATP + Glycerone <=> ADP + Glycerone phosphate (R01011, EC 2.7.1.29). Catalysed by triose/dihydroxyacetone kinase / FAD-AMP lyase (cyclizing): dhaK (acsn021_24320).
* Links D-Glyceraldehyde and D-Glycerate. D-Glyceraldehyde + NAD+ + H2O <=> D-Glycerate + NADH + H+ (R01752, EC 1.2.1.3). Catalysed by aldehyde dehydrogenase (NAD+): acsn021_37840.
* Phosphatidate <=> CDP-diacylglycerol. CTP + Phosphatidate <=> Diphosphate + CDP-diacylglycerol (R01799, EC 2.7.7.41). Catalysed by phosphatidate cytidylyltransferase: acsn021_29990.
* Phosphatidate <=> 1-Acyl-sn-glycerol 3-phosphate. Phosphatidate + CoA <=> 1-Acyl-sn-glycerol 3-phosphate + Acyl-CoA (R02241, EC 2.3.1.51). Catalysed by 1-acyl-sn-glycerol-3-phosphate acyltransferase: acsn021_00760, acsn021_03170.
* Phosphatidylcholine <=> 1,2-Diacyl-sn-glycerol. Phosphatidylcholine + H2O <=> 1,2-Diacyl-sn-glycerol + Choline phosphate (R01312, EC 3.1.4.3). Catalysed by phospholipase C: acsn021_23660.
* 1,2-Diacyl-sn-glycerol <=> Phosphatidate. ATP + 1,2-Diacyl-sn-glycerol <=> ADP + Phosphatidate (R02240, EC 2.7.1.107). Catalysed by diacylglycerol kinase (ATP): dagK (acsn021_37980).
* Phosphatidylethanolamine <=> 1,2-Diacyl-sn-glycerol. Phosphatidylethanolamine + H2O <=> 1,2-Diacyl-sn-glycerol + Ethanolamine phosphate (R02052, EC 3.1.4.3). Catalysed by phospholipase C: acsn021_23660.
* dTDP-L-dihydrostreptose + Streptidine 6-phosphate <=> O-(1->4)-alpha-L-Dihydrostreptosyl-streptidine 6-phosphate. dTDP-L-dihydrostreptose + Streptidine 6-phosphate <=> dTDP + O-(1->4)-alpha-L-Dihydrostreptosyl-streptidine 6-phosphate (R04222, EC 2.4.2.27). Catalysed by dTDP-dihydrostreptose-streptidine-6-phosphate dihydrostreptosyltransferase: acsn021_17350.
* L-Glutamate 5-semialdehyde <=> L-Glutamyl 5-phosphate. L-Glutamate 5-semialdehyde + Orthophosphate + NADP+ <=> L-Glutamyl 5-phosphate + NADPH + H+ (R03313, EC 1.2.1.41). Catalysed by glutamate-5-semialdehyde dehydrogenase: proA (acsn021_29110).
* N-Acetyl-L-glutamate 5-semialdehyde <=> N-Acetyl-L-glutamate 5-phosphate. N-Acetyl-L-glutamate 5-semialdehyde + Orthophosphate + NADP+ <=> N-Acetyl-L-glutamate 5-phosphate + NADPH + H+ (R03443, EC 1.2.1.38). Catalysed by N-acetyl-gamma-glutamyl-phosphate reductase: argC (acsn021_08450).
* S-Adenosylmethioninamine + Putrescine <=> Spermidine. S-Adenosylmethioninamine + Putrescine <=> 5'-Methylthioadenosine + Spermidine (R01920, EC 2.5.1.16). Catalysed by spermidine synthase: acsn021_25000.
* sn-Glycerol 3-phosphate <=> Glycerone phosphate. sn-Glycerol 3-phosphate + NAD+ <=> Glycerone phosphate + NADH + H+ (R00842, EC 1.1.1.94). Catalysed by glycerol-3-phosphate dehydrogenase (NAD(P)+): gpsA (acsn021_26430).
* sn-Glycerol 3-phosphate <=> Glycerone phosphate. sn-Glycerol 3-phosphate + NADP+ <=> Glycerone phosphate + NADPH + H+ (R00844, EC 1.1.1.94). Catalysed by glycerol-3-phosphate dehydrogenase (NAD(P)+): gpsA.
* sn-Glycerol 3-phosphate <=> 1-Acyl-sn-glycerol 3-phosphate. Acyl phosphate + sn-Glycerol 3-phosphate <=> 1-Acyl-sn-glycerol 3-phosphate + Orthophosphate (R12241, EC 2.3.1.275). Catalysed by acyl phosphate:glycerol-3-phosphate acyltransferase: plsY (acsn021_26440).
* D-Ribulose 5-phosphate <=> D-Xylulose 5-phosphate (R01529, EC 5.1.3.1). Catalysed by ribulose-phosphate 3-epimerase: rpe1 (acsn021_28480).
* D-Fructose 6-phosphate <=> D-Fructose 1,6-bisphosphate. ATP + D-Fructose 6-phosphate <=> ADP + D-Fructose 1,6-bisphosphate (R00756, EC 2.7.1.11). Catalysed by 6-phosphofructokinase 1: pfkA (acsn021_05600); ATP-dependent phosphofructokinase / diphosphate-dependent phosphofructokinase: pfp (acsn021_44490).
* D-Fructose 1,6-bisphosphate <=> Glycerone phosphate + D-Glyceraldehyde 3-phosphate (R01068, EC 4.1.2.13). Catalysed by fructose-bisphosphate aldolase, class II: acsn021_03290.
* D-Glyceraldehyde 3-phosphate <=> Glycerone phosphate (R01015, EC 5.3.1.1). Catalysed by triosephosphate isomerase (TIM): tpiA (acsn021_32510).
* D-Glyceraldehyde 3-phosphate <=> 3-Phospho-D-glyceroyl phosphate. D-Glyceraldehyde 3-phosphate + Orthophosphate + NAD+ <=> 3-Phospho-D-glyceroyl phosphate + NADH + H+ (R01061, EC 1.2.1.12). Catalysed by glyceraldehyde 3-phosphate dehydrogenase (phosphorylating): gapA (acsn021_32530).
* D-Glyceraldehyde 3-phosphate + D-Fructose 6-phosphate <=> D-Erythrose 4-phosphate + D-Xylulose 5-phosphate. D-Fructose 6-phosphate + D-Glyceraldehyde 3-phosphate <=> D-Erythrose 4-phosphate + D-Xylulose 5-phosphate (R01067, EC 2.2.1.1). Catalysed by transketolase: tkt (acsn021_00130), acsn021_17270, acsn021_17280, acsn021_35580, acsn021_35590.
* D-Glyceraldehyde 3-phosphate + Sedoheptulose 7-phosphate <=> D-Xylulose 5-phosphate + D-Ribose 5-phosphate. Sedoheptulose 7-phosphate + D-Glyceraldehyde 3-phosphate <=> D-Ribose 5-phosphate + D-Xylulose 5-phosphate (R01641, EC 2.2.1.1). Catalysed by transketolase: tkt, acsn021_17270, acsn021_17280, acsn021_35580, acsn021_35590.
* D-Ribose 5-phosphate <=> 5-Phospho-alpha-D-ribose 1-diphosphate. ATP + D-Ribose 5-phosphate <=> AMP + 5-Phospho-alpha-D-ribose 1-diphosphate (R01049, EC 2.7.6.1). Catalysed by ribose-phosphate pyrophosphokinase: acsn021_01880, acsn021_26490.
* D-Ribose 5-phosphate <=> D-Ribulose 5-phosphate (R01056, EC 5.3.1.6). Catalysed by ribose 5-phosphate isomerase B: rpiB (acsn021_42870).
* D-Glyceraldehyde 3-phosphate + Sedoheptulose 7-phosphate <=> D-Erythrose 4-phosphate + D-Fructose 6-phosphate. Sedoheptulose 7-phosphate + D-Glyceraldehyde 3-phosphate <=> D-Erythrose 4-phosphate + D-Fructose 6-phosphate (R08575, EC 2.2.1.2). Catalysed by transaldolase: tal (acsn021_00120).
* D-Fructose 6-phosphate <=> D-Fructose 1,6-bisphosphate. D-Fructose 1,6-bisphosphate + H2O <=> D-Fructose 6-phosphate + Orthophosphate (R00762, EC 3.1.3.11). Catalysed by fructose-1,6-bisphosphatase III: fbp (acsn021_21620).
* D-Fructose 6-phosphate <=> D-Fructose 1,6-bisphosphate. Diphosphate + D-Fructose 6-phosphate <=> Orthophosphate + D-Fructose 1,6-bisphosphate (R00764, EC 2.7.1.90). Catalysed by ATP-dependent phosphofructokinase / diphosphate-dependent phosphofructokinase: pfp.
* Deacetylcephalosporin C <=> Cephalosporin C. Cephalosporin C + H2O <=> Deacetylcephalosporin C + Acetate (R03062, EC 3.1.1.41). Catalysed by cephalosporin-C deacetylase: axeA (acsn021_44380).
* Indole <=> L-Tryptophan. L-Serine + Indole <=> L-Tryptophan + H2O (R00674, EC 4.2.1.20). Catalysed by tryptophan synthase alpha chain: trpA; tryptophan synthase beta chain: trpB.
* S-Adenosyl-L-methionine <=> S-Adenosylmethioninamine. S-Adenosyl-L-methionine + H+ <=> S-Adenosylmethioninamine + CO2 (R00178, EC 4.1.1.50). Catalysed by S-adenosylmethionine decarboxylase: speD (acsn021_25020).
* L-Arginine <=> Agmatine. L-Arginine <=> Agmatine + CO2 (R00566, EC 4.1.1.19). Catalysed by arginine decarboxylase: acsn021_25010, acsn021_44840.
* Agmatine <=> N-Carbamoylputrescine. Agmatine + H2O <=> N-Carbamoylputrescine + Ammonia (R01416, EC 3.5.3.12). Catalysed by agmatine deiminase: aguA (acsn021_20850).
* Agmatine <=> N1-[(S)-3-amino-3-carboxypropyl]agmatine. N1-[(S)-3-amino-3-carboxypropyl]agmatine + NADP+ + H2O <=> Agmatine + L-Aspartate 4-semialdehyde + NADPH + H+ (R13291, EC 1.5.1.55). Catalysed by carboxyaminopropylagmatine dehydrogenase: acsn021_24990.
* Prephenate <=> 3-(4-Hydroxyphenyl)pyruvate. Prephenate + NAD+ <=> 3-(4-Hydroxyphenyl)pyruvate + CO2 + NADH + H+ (R01728, EC 1.3.1.12). Catalysed by prephenate dehydrogenase: tyrA (acsn021_21200).
* Isocitrate <=> 2-Oxoglutarate. Isocitrate + NAD+ <=> 2-Oxoglutarate + CO2 + NADH + H+ (R00709, EC 1.1.1.41). Catalysed by isocitrate dehydrogenase (NAD+): acsn021_31190.
* (S)-Malate <=> Fumarate. (S)-Malate <=> Fumarate + H2O (R01082, EC 4.2.1.2). Catalysed by fumarate hydratase subunit alpha: fumA (acsn021_00070); fumarate hydratase subunit beta: fumA' (acsn021_00080).
* D-Glucose 1-phosphate <=> alpha-D-Glucose 6-phosphate (R00959, EC 5.4.2.2). Catalysed by phosphoglucomutase: acsn021_03330.
* alpha-D-Glucose 6-phosphate <=> beta-D-Glucose 6-phosphate (R02739, EC 5.3.1.9). Catalysed by glucose-6-phosphate isomerase: pgi (acsn021_44100).
* D-Glucono-1,5-lactone 6-phosphate <=> 6-Phospho-D-gluconate. D-Glucono-1,5-lactone 6-phosphate + H2O <=> 6-Phospho-D-gluconate (R02035, EC 3.1.1.31). Catalysed by 6-phosphogluconolactonase: pgl (acsn021_36420).
* alpha-D-Glucose 6-phosphate <=> beta-D-Fructose 6-phosphate (R02740, EC 5.3.1.9). Catalysed by glucose-6-phosphate isomerase: pgi.
* alpha-D-Glucose 6-phosphate <=> D-Fructose 6-phosphate (R13199, EC 5.3.1.9). Catalysed by glucose-6-phosphate isomerase: pgi.
* D-Glucose 1-phosphate <=> D-Glucose 6-phosphate (R08639, EC 5.4.2.2). Catalysed by phosphoglucomutase: acsn021_03330.
* D-Glucose 6-phosphate <=> D-Glucose. ATP + D-Glucose <=> ADP + D-Glucose 6-phosphate (R00299, EC 2.7.1.2). Catalysed by glucokinase: glcK (acsn021_05440).
* D-Glucose 6-phosphate <=> D-Fructose 6-phosphate (R00771, EC 5.3.1.9). Catalysed by glucose-6-phosphate isomerase: pgi.
* Starch <=> D-Glucose 1-phosphate. Starch + Orthophosphate <=> Amylose + D-Glucose 1-phosphate (R02111, EC 2.4.1.1). Catalysed by glycogen phosphorylase: acsn021_00330, glgP (acsn021_00800); 4-alpha-glucanotransferase: malQ (acsn021_00320).
* Starch <=> Maltose + Dextrin. Starch <=> Dextrin + Maltose (R02112, EC 3.2.1.1, 3.2.1.133). Catalysed by alpha-amylase: amyY (acsn021_00370); cyclomaltodextrinase / maltogenic alpha-amylase / neopullulanase: acsn021_24440.
* Maltodextrin <=> Maltose. Maltodextrin + H2O <=> Maltose (R11262, EC 3.2.1.1, 3.2.1.133). Catalysed by alpha-amylase: amyY; cyclomaltodextrinase / maltogenic alpha-amylase / neopullulanase: acsn021_24440.
* L-Homoserine <=> O-Succinyl-L-homoserine. Succinyl-CoA + L-Homoserine <=> CoA + O-Succinyl-L-homoserine (R01777, EC 2.3.1.46). Catalysed by homoserine O-succinyltransferase/O-acetyltransferase: metA (acsn021_24650).
* O-Succinyl-L-homoserine <=> Succinate + L-Cystathionine. O-Succinyl-L-homoserine + L-Cysteine <=> L-Cystathionine + Succinate (R03260, EC 2.5.1.48). Catalysed by cystathionine gamma-synthase: acsn021_33620.
* L-Threonine <=> Glycine. L-Threonine <=> Glycine + Acetaldehyde (R00751, EC 4.1.2.48). Catalysed by threonine aldolase: acsn021_16680.
* L-Threonine <=> 2-Oxobutanoate. L-Threonine <=> 2-Oxobutanoate + Ammonia (R00996, EC 4.3.1.19). Catalysed by threonine dehydratase: acsn021_26750.
* Penicillin <=> 6-Aminopenicillanate. Penicillin + H2O <=> Carboxylate + 6-Aminopenicillanate (R02170, EC 3.5.1.11). Catalysed by penicillin V amidase: acsn021_35240.
* Aminofructose 6-phosphate <=> Iminoerythrose 4-phosphate. Aminofructose 6-phosphate + D-Ribose 5-phosphate <=> Iminoerythrose 4-phosphate + Sedoheptulose 7-phosphate (R06590, EC 2.2.1.1). Catalysed by transketolase: tkt, acsn021_17270, acsn021_17280, acsn021_35580, acsn021_35590.
* AMP <=> ADP. ATP + AMP <=> 2 ADP (R00127, EC 2.7.4.3). Catalysed by adenylate kinase: acsn021_03640.
* IMP <=> 1-(5'-Phosphoribosyl)-5-formamido-4-imidazolecarboxamide. IMP + H2O <=> 1-(5'-Phosphoribosyl)-5-formamido-4-imidazolecarboxamide (R01127, EC 3.5.4.10). Catalysed by phosphoribosylaminoimidazolecarboxamide formyltransferase / IMP cyclohydrolase: purH (acsn021_38130).
* IMP <=> Xanthosine 5'-phosphate. IMP + NAD+ + H2O <=> Xanthosine 5'-phosphate + NADH + H+ (R01130, EC 1.1.1.205). Catalysed by IMP dehydrogenase: guaB (acsn021_38250).
* Xanthosine 5'-phosphate <=> Xanthine. Xanthosine 5'-phosphate + Diphosphate <=> Xanthine + 5-Phospho-alpha-D-ribose 1-diphosphate (R02142, EC 2.4.2.22, 2.4.2.8). Catalysed by hypoxanthine phosphoribosyltransferase: hpt (acsn021_02140); xanthine phosphoribosyltransferase: xpt (acsn021_22030).
* Xanthosine 5'-phosphate <=> Xanthosine. Xanthosine 5'-phosphate + H2O <=> Xanthosine + Orthophosphate (R02719, EC 3.1.3.5). Catalysed by 5'-nucleotidase: acsn021_11280; 5'-nucleotidase / UDP-sugar diphosphatase: acsn021_34180.
* Xanthosine <=> Xanthine. Xanthosine + Orthophosphate <=> Xanthine + alpha-D-Ribose 1-phosphate (R02297, EC 2.4.2.1). Catalysed by purine-nucleoside phosphorylase: deoD (acsn021_04910).
* L-Asparagine <=> L-Aspartate. ATP + L-Aspartate + Ammonia <=> AMP + Diphosphate + L-Asparagine (R00483, EC 6.3.1.1). Catalysed by aspartate--ammonia ligase: asnA (acsn021_14460).
* L-Asparagine <=> L-Aspartate. L-Asparagine + H2O <=> L-Aspartate + Ammonia (R00485, EC 3.5.1.1). Catalysed by L-asparaginase: ansA (acsn021_25800).
* Sulfate <=> Adenylyl sulfate. ATP + Sulfate <=> Diphosphate + Adenylyl sulfate (R00529, EC 2.7.7.4). Catalysed by sulfate adenylyltransferase subunit 1: acsn021_29480; sulfate adenylyltransferase subunit 2: cysD (acsn021_29490).
* L-Asparagine <=> L-Aspartate. ATP + L-Aspartate + L-Glutamine + H2O <=> AMP + Diphosphate + L-Asparagine + L-Glutamate (R00578, EC 6.3.5.4). Catalysed by asparagine synthase (glutamine-hydrolysing): asnO (acsn021_31230), acsn021_37400.
* (S)-Lactate <=> Pyruvate. (S)-Lactate + NAD+ <=> Pyruvate + NADH + H+ (R00703, EC 1.1.1.27). Catalysed by L-lactate dehydrogenase: ldh3 (acsn021_34200).
* Ethanol <=> Acetaldehyde. Ethanol + NAD+ <=> Acetaldehyde + NADH + H+ (R00754, EC 1.1.1.1). Catalysed by acetaldehyde dehydrogenase / alcohol dehydrogenase: acsn021_45140.
* 5-Phosphoribosylamine <=> 5-Phospho-alpha-D-ribose 1-diphosphate. 5-Phosphoribosylamine + Diphosphate + L-Glutamate <=> L-Glutamine + 5-Phospho-alpha-D-ribose 1-diphosphate + H2O (R01072, EC 2.4.2.14). Catalysed by amidophosphoribosyltransferase: purF (acsn021_37860).
* L-Leucine <=> 4-Methyl-2-oxopentanoate. L-Leucine + 2-Oxoglutarate <=> 4-Methyl-2-oxopentanoate + L-Glutamate (R01090, EC 2.6.1.42). Catalysed by branched-chain amino acid aminotransferase: ilvK.
* alpha-D-Glucose <=> beta-D-Glucose (R01602, EC 5.1.3.3). Catalysed by aldose 1-epimerase: galM (acsn021_10700).
* beta-D-Glucose <=> beta-D-Glucose 6-phosphate. ATP + beta-D-Glucose <=> ADP + beta-D-Glucose 6-phosphate (R01600, EC 2.7.1.2). Catalysed by glucokinase: glcK.
* alpha-D-Glucose <=> alpha-D-Glucose 6-phosphate. ATP + alpha-D-Glucose <=> ADP + alpha-D-Glucose 6-phosphate (R01786, EC 2.7.1.2). Catalysed by glucokinase: glcK.
* N-Acetylornithine <=> N-Acetyl-L-glutamate 5-semialdehyde. N-Acetylornithine + 2-Oxoglutarate <=> N-Acetyl-L-glutamate 5-semialdehyde + L-Glutamate (R02283, EC 2.6.1.11). Catalysed by acetylornithine/N-succinyldiaminopimelate aminotransferase: argD (acsn021_32130).
* Prunasin <=> Mandelonitrile. Prunasin + H2O <=> Mandelonitrile + D-Glucose (R02558, EC 3.2.1.21). Catalysed by beta-glucosidase: acsn021_19280, bglX_1, acsn021_26330, acsn021_34360, bglX_2, acsn021_44370; beta-glucosidase: acsn021_16060.
* Prunasin <=> Amygdalin. Prunasin + D-Glucose <=> Amygdalin + H2O (R02985, EC 3.2.1.21). Catalysed by beta-glucosidase: acsn021_19280, bglX_1, acsn021_26330, acsn021_34360, bglX_2, acsn021_44370; beta-glucosidase: acsn021_16060.
* 5-Phosphoribosylamine <=> 5'-Phosphoribosylglycinamide. ATP + 5-Phosphoribosylamine + Glycine <=> ADP + Orthophosphate + 5'-Phosphoribosylglycinamide (R04144, EC 6.3.4.13). Catalysed by phosphoribosylamine---glycine ligase: purD (acsn021_10240).
* 5'-Phosphoribosylglycinamide <=> 5'-Phosphoribosyl-N-formylglycinamide. 10-Formyltetrahydrofolate + 5'-Phosphoribosylglycinamide <=> Tetrahydrofolate + 5'-Phosphoribosyl-N-formylglycinamide (R04325, EC 2.1.2.2). Catalysed by phosphoribosylglycinamide formyltransferase 1: PurN (acsn021_10230).
* 5'-Phosphoribosyl-N-formylglycinamide <=> 2-(Formamido)-N1-(5'-phosphoribosyl)acetamidine. ATP + 5'-Phosphoribosyl-N-formylglycinamide + L-Glutamine + H2O <=> ADP + Orthophosphate + 2-(Formamido)-N1-(5'-phosphoribosyl)acetamidine + L-Glutamate (R04463, EC 6.3.5.3). Catalysed by phosphoribosylformylglycinamidine synthase: purQ_purL (acsn021_34220).
* 2-(Formamido)-N1-(5'-phosphoribosyl)acetamidine <=> Aminoimidazole ribotide. ATP + 2-(Formamido)-N1-(5'-phosphoribosyl)acetamidine <=> ADP + Orthophosphate + Aminoimidazole ribotide (R04208, EC 6.3.3.1). Catalysed by phosphoribosylformylglycinamidine cyclo-ligase: purM (acsn021_10220).
* 5-Carboxyamino-1-(5-phospho-D-ribosyl)imidazole <=> 1-(5-Phospho-D-ribosyl)-5-amino-4-imidazolecarboxylate (R07405, EC 5.4.99.18). Catalysed by 5-(carboxyamino)imidazole ribonucleotide mutase: purE (acsn021_10200).
* 1-(5-Phospho-D-ribosyl)-5-amino-4-imidazolecarboxylate <=> 1-(5'-Phosphoribosyl)-5-amino-4-(N-succinocarboxamide)-imidazole. ATP + 1-(5-Phospho-D-ribosyl)-5-amino-4-imidazolecarboxylate + L-Aspartate <=> ADP + Orthophosphate + 1-(5'-Phosphoribosyl)-5-amino-4-(N-succinocarboxamide)-imidazole (R04591, EC 6.3.2.6). Catalysed by phosphoribosylaminoimidazole-succinocarboxamide synthase: purC (acsn021_37870).
* 1-(5'-Phosphoribosyl)-5-amino-4-(N-succinocarboxamide)-imidazole <=> 1-(5'-Phosphoribosyl)-5-amino-4-imidazolecarboxamide. 1-(5'-Phosphoribosyl)-5-amino-4-(N-succinocarboxamide)-imidazole <=> Fumarate + 1-(5'-Phosphoribosyl)-5-amino-4-imidazolecarboxamide (R04559, EC 4.3.2.2). Catalysed by adenylosuccinate lyase: acsn021_37850.
* 1-(5'-Phosphoribosyl)-5-amino-4-imidazolecarboxamide <=> 1-(5'-Phosphoribosyl)-5-formamido-4-imidazolecarboxamide. 10-Formyltetrahydrofolate + 1-(5'-Phosphoribosyl)-5-amino-4-imidazolecarboxamide <=> Tetrahydrofolate + 1-(5'-Phosphoribosyl)-5-formamido-4-imidazolecarboxamide (R04560, EC 2.1.2.3). Catalysed by phosphoribosylaminoimidazolecarboxamide formyltransferase / IMP cyclohydrolase: purH.
* Links Sinigrin and Sinigrin-6-phosphate. Sinigrin + Protein N(pi)-phospho-L-histidine <=> Sinigrin-6-phosphate + Protein histidine (R13791, EC 2.7.1.-). Catalysed by beta-glucoside PTS system EIICBA component: acsn021_03740, acsn021_04800, acsn021_16220, bglC_1 (acsn021_18670), bglC_2 (acsn021_33690), bglF (acsn021_42720).
* D-Fructose <=> D-Fructose 6-phosphate. ATP + D-Fructose <=> ADP + D-Fructose 6-phosphate (R00760, EC 2.7.1.4). Catalysed by fructokinase: acsn021_43390.
* Sucrose <=> D-Fructose. Sucrose + H2O <=> D-Fructose + D-Glucose (R00801, EC 3.2.1.20). Catalysed by alpha-glucosidase: acsn021_02160, acsn021_04320, acsn021_24400.
* Sinigrin-6-phosphate + H2O <=> Allyl isothiocyanate + Sulfate + D-Glucose 6-phosphate (R13792, EC 3.2.1.86). Catalysed by 6-phospho-beta-glucosidase: bglA (acsn021_04810), acsn021_14630, bglH (acsn021_15070), acsn021_16210, acsn021_18680, acsn021_33680, acsn021_42710.

Other genes on the map
* ppdK (acsn021_07260): pyruvate, phosphate dikinase [K01006; EC 2.7.9.1]
* plsX (acsn021_26800): phosphate acyltransferase [K03621; EC 2.3.1.274]
* aguB (acsn021_20860): N-carbamoylputrescine amidohydrolase [K12251; EC 3.5.1.53]
* acsn021_17260: peptidase C45 [K19200]

Name of this pathway: Biosynthesis of secondary metabolites - Anaerocolumna cellulosilytica
KEGG pathway acel01110

Modules complete in this genome
* Lysine biosynthesis, DAP aminotransferase pathway, aspartate => lysine (M00527)
* Valine/isoleucine biosynthesis, pyruvate => valine / 2-oxobutanoate => isoleucine (M00019)
* Cysteine biosynthesis, serine => cysteine (M00021)
* Tryptophan biosynthesis, chorismate => tryptophan (M00023)
* Riboflavin biosynthesis, plants and bacteria, GTP => riboflavin/FMN/FAD (M00125)
* Histidine biosynthesis, PRPP => histidine (M00026)
* Leucine biosynthesis, 2-oxoisovalerate => 2-oxoisocaproate (M00432)
* dTDP-L-Rha biosynthesis, Glc-1P => dTDP-L-Rha (M00793)

Related pathways
* Glycolysis / Gluconeogenesis; Citrate cycle (TCA cycle); Pentose phosphate pathway; Ascorbate and aldarate metabolism; Arginine biosynthesis; Purine metabolism; Alanine, aspartate and glutamate metabolism; Glycine, serine and threonine metabolism; Monobactam biosynthesis; Cysteine and methionine metabolism; Valine, leucine and isoleucine degradation; Valine, leucine and isoleucine biosynthesis; Lysine biosynthesis; Penicillin and cephalosporin biosynthesis; Carbapenem biosynthesis; Histidine metabolism; Tryptophan metabolism; Phenylalanine, tyrosine and tryptophan biosynthesis; Novobiocin biosynthesis; Cyanoamino acid metabolism; Starch and sucrose metabolism; Streptomycin biosynthesis; Polyketide sugar unit biosynthesis; Acarbose and validamycin biosynthesis; Glycerophospholipid metabolism; Glyoxylate and dicarboxylate metabolism; Butanoate metabolism; Riboflavin metabolism; Pantothenate and CoA biosynthesis; Porphyrin metabolism; Terpenoid backbone biosynthesis; Biosynthesis of various plant secondary metabolites; Biosynthesis of vancomycin group antibiotics
